Phosphatidylethanolamine Biosynthesis PE(18:3(6Z,9Z,12Z)/22:6(4Z,7Z,10Z,13Z,16Z,19Z)) (SMP0015342, PW016214)

Organism: Homo sapiens
Category: Metabolite Pathway / Metabolic

Description:
Phosphatidylethanolamines (PE) are a class of phospholipids that incorporate a phosphoric acid headgroup into a diacylglycerol backbone. They are the second most abundant phospholipid in eukaryotic cell membranes, and contrary to phosphatidylcholine, it is concentrated with phosphatidylserine in the cell membrane's inner leaflet. In Homo sapiens, there exist two phosphatidylethanolamine biosynthesis pathways. In the visualization, all enzymes that are dark green in colour are membrane-localized. The first pathway synthesizes phosphatidylethanolamine from ethanolamine via the Kennedy pathway. First, the cytosol-localized enzyme choline/ethanolamine kinase catalyzes the conversion of choline into phosphocholine. Second, choline-phosphate cytidylyltransferase, localized to the endoplasmic reticulum membrane, catalyzes the conversion of phosphocholine to CDP-choline. Last, choline/ethanolaminephosphotransferase catalyzes phosphatidylcholine biosynthesis from CDP-choline. It requires either magnesium or manganese ions as cofactors. Phosphatidylethanolamine is also synthesized from phosphatidylserine at the mitochondrial inner membrane by phosphatidylserine decarboxylase. Phosphatidylserine, itself, is synthesized using a base-exchange reaction with phosphatidylcholine. This reaction is catalyzed by phosphatidylserine synthase which is located in the endoplasmic reticulum membrane.

Reactions and transport:
1. PC(18:3(6Z,9Z,12Z)/22:6(4Z,7Z,10Z,13Z,16Z,19Z)) + L-Serine => PS(18:3(6Z,9Z,12Z)/22:6(4Z,7Z,10Z,13Z,16Z,19Z)) + Choline; catalyst: Phosphatidylserine synthase 1 (PTDSS1); EC 2.7.8.-
2. PS(18:3(6Z,9Z,12Z)/22:6(4Z,7Z,10Z,13Z,16Z,19Z)) => Carbon dioxide + PE(18:3(6Z,9Z,12Z)/22:6(4Z,7Z,10Z,13Z,16Z,19Z)); catalyst: Phosphatidylserine decarboxylase proenzyme (PISD)
3. Ethanolamine + Adenosine triphosphate => Adenosine diphosphate + Hydrogen Ion + O-Phosphoethanolamine; catalyst: Choline kinase alpha (CHKA); EC 2.7.1.82
4. Cytidine triphosphate + O-Phosphoethanolamine => CDP-Ethanolamine + Pyrophosphate; catalyst: Ethanolamine-phosphate cytidylyltransferase (PCYT2); EC 2.7.7.14
5. DG(18:3(6Z,9Z,12Z)/22:6(4Z,7Z,10Z,13Z,16Z,19Z)/0:0) + CDP-Ethanolamine => Cytidine monophosphate + PE(18:3(6Z,9Z,12Z)/22:6(4Z,7Z,10Z,13Z,16Z,19Z)); catalyst: Choline/ethanolaminephosphotransferase 1 (CEPT1)

Linked pathways:
Phosphatidylcholine Biosynthesis via PC(18:3(6Z,9Z,12Z)/22:6(4Z,7Z,10Z,13Z,16Z,19Z))

Proteins:
Phosphatidylserine synthase 1 (PTDSS1, P48651); Phosphatidylserine decarboxylase proenzyme (PISD, Q9UG56); Ethanolamine-phosphate cytidylyltransferase (PCYT2, Q99447); Choline/ethanolaminephosphotransferase 1 (CEPT1, Q9Y6K0); Choline kinase alpha (CHKA, P35790)

Metabolites:
Adenosine diphosphate; Adenosine triphosphate; CDP-Ethanolamine; Carbon dioxide; Choline; Cytidine monophosphate; Cytidine triphosphate; DG(18:3(6Z,9Z,12Z)/22:6(4Z,7Z,10Z,13Z,16Z,19Z)/0:0); Ethanolamine; Hydrogen Ion; L-Serine; O-Phosphoethanolamine; PC(18:3(6Z,9Z,12Z)/22:6(4Z,7Z,10Z,13Z,16Z,19Z)); PE(18:3(6Z,9Z,12Z)/22:6(4Z,7Z,10Z,13Z,16Z,19Z)); PS(18:3(6Z,9Z,12Z)/22:6(4Z,7Z,10Z,13Z,16Z,19Z)); Pyrophosphate

References:
PMID 22791820, PMID 10893425, PMID 19915674, PMID 1618328, PMID 16554811, PMID 15489334, PMID 9083101, PMID 14702039